One subsystem of complete metabolite info (LewisLabUCSD/celegans_reconciliation), a genome-scale metabolic model of an organism or community that the file does not name: 6 reactions and 3 genes.

reaction | equation | compartment | EC | gene rule | PMID
RXN909_318_c | 2 h_i [cytosol] + Maltotriose C18H32O16 [extracellular space] -> acetln [cytosol] + D-Mannose [cytosol] + 2 pepasp_acgamam [cytosol] | several | 3.2.1.96 | eng-1 | -
N4-(β-N-acetylglucosaminyl)-L-asparaginase | h_i [cytosol] + acetln [cytosol] <-> acgamam [cytosol] + Guanine [mitochondrion] + D-Aspartate [nucleus] | several | 3.5.1.26 | R04B3.2 | -
RXN909_317_c | Mannosyl-3-(phosphoethanolaminyl-mannosyl)-glucosaminyl-acylphosphatidylinositol (M4A) [extracellular space] + 2 h_i [cytosol] -> MMF6 [mitochondrion] + 2 maltr [cytosol] | several | 3.2.1.24 | - | -
β-mannosidase | MMF6 [mitochondrion] + h_i [cytosol] <-> N-Acetyl-D-glucosamine [cytosol] + maltr [cytosol] | several | 3.2.1.25 | 33G3.4 | -
β-mannosidase | mmf6g [extracellular space] + Carbonic acid [extracellular space] <-> N-Acetyl-D-glucosamine [mitochondrion] + maltr [cytosol] | several | 3.2.1.25 | 33G3.4 | -
N4-(β-N-acetylglucosaminyl)-L-asparaginase | Carbonic acid [extracellular space] + acetln [mitochondrion] <-> acgamam [mitochondrion] + L-Gulono-1,4-lactone [cytosol] + L-Aspartate [extracellular space] | several | 3.5.1.26 | R04B3.2 | -

Genes: eng-1, 33G3.4, R04B3.2

Subsystem: N-Glycan Degradation